Lactobacillus reuteri strain 103b (Tjmoutinho/Lactobacillus): Pyruvate metabolism
Organism: Limosilactobacillus reuteri
7 reactions and 14 genes.
The model file names no subsystems; reactions are grouped by the subsystem or pathway that their identifiers have in BiGG, VMH, KEGG or MetaCyc, so a group may be only a fragment of its pathway.

- 2 Cytochrome c3+ + D-Lactate ⇌ Pyruvate + 2 H+ + 2 Cytochrome c2+ in the cytosol. (R)-Lactate:ferricytochrome-c 2-oxidoreductase (EC 1.1.2.4), encoded by 1598_._347_._peg_._1427 or 1598_._347_._peg_._487 or 1598_._347_._peg_._574 or 1598_._347_._peg_._899.
- NAD + D-Lactate ⇌ NADH + Pyruvate + H+ in the cytosol. (R)-Lactate:NAD+ oxidoreductase (EC 1.1.1.28), encoded by (1598_._347_._peg_._1427 or 1598_._347_._peg_._487 or 1598_._347_._peg_._574 or 1598_._347_._peg_._899) or (1598_._347_._peg_._1427 or 1598_._347_._peg_._487 or 1598_._347_._peg_._574 or 1598_._347_._peg_._899).
- 2 Cytochrome c3+ + L-Lactate ⇌ Pyruvate + 2 H+ + 2 Cytochrome c2+ in the cytosol. (S)-Lactate:ferricytochrome-c 2-oxidoreductase (EC 1.1.2.3), encoded by 1598_._347_._peg_._139 or 1598_._347_._peg_._1466 or 1598_._347_._peg_._1556 or 1598_._347_._peg_._1620 or 1598_._347_._peg_._645 or 1598_._347_._peg_._752.
- Oxaloacetate + H+ → CO2 + Pyruvate in the cytosol. oxaloacetate carboxy-lyase (pyruvate-forming) (EC 1.1.1.38, 1.1.1.40, 4.1.1.112), encoded by 1598_._347_._peg_._1549.
- NAD + L-Malate → NADH + CO2 + Pyruvate in the cytosol. (S)-malate:NAD+ oxidoreductase (decarboxylating) (EC 1.1.1.38, 1.1.1.39), encoded by 1598_._347_._peg_._2247.
- PPi + Acetate ⇌ Phosphate + Acetylphosphate in the cytosol. diphosphate:acetate phosphotransferase (EC 2.7.2.12), encoded by 1598_._347_._peg_._1340.
- L-Lactate ⇌ Formate + Acetaldehyde in the cytosol. (S)-lactate acetaldehyde-lyase (formate-forming) (EC 4.1.2.36), encoded by 1598_._347_._peg_._1692.

Genes: 1598_._347_._peg_._1427, 1598_._347_._peg_._487, 1598_._347_._peg_._574, 1598_._347_._peg_._899, 1598_._347_._peg_._1549, 1598_._347_._peg_._139, 1598_._347_._peg_._1466, 1598_._347_._peg_._1556, 1598_._347_._peg_._1620, 1598_._347_._peg_._645, 1598_._347_._peg_._752, 1598_._347_._peg_._2247, 1598_._347_._peg_._1340, 1598_._347_._peg_._1692